# Lysine biosynthesis - Acetivibrio thermocellus DSM 1313
KEGG pathway ctx00300
Organism: Acetivibrio thermocellus DSM 1313 (Prokaryotes > Bacteria > Clostridia > Acetivibrio)
The steps and any description are KEGG's general ones. This genome's genes are matched to them by orthology.
Class: Metabolism > Amino acid metabolism

Lysine biosynthesis, DAP aminotransferase pathway, aspartate => lysine (module M00527, complete in this genome)
Step 1: L-Aspartate => 4-Phospho-L-aspartate. ATP + L-Aspartate <=> ADP + 4-Phospho-L-aspartate (R00480, EC 2.7.2.4). Catalysed by aspartate kinase: Clo1313_0873.
Step 2: 4-Phospho-L-aspartate => L-Aspartate 4-semialdehyde. L-Aspartate 4-semialdehyde + Orthophosphate + NADP+ <=> 4-Phospho-L-aspartate + NADPH + H+ (R02291, EC 1.2.1.11). Catalysed by aspartate-semialdehyde dehydrogenase: Clo1313_1255.
Step 3: L-Aspartate 4-semialdehyde => (2S,4S)-4-Hydroxy-2,3,4,5-tetrahydrodipicolinate. L-Aspartate 4-semialdehyde + Pyruvate <=> (2S,4S)-4-Hydroxy-2,3,4,5-tetrahydrodipicolinate + H2O (R10147, EC 4.3.3.7). Catalysed by 4-hydroxy-tetrahydrodipicolinate synthase: Clo1313_1254.
Step 4: (2S,4S)-4-Hydroxy-2,3,4,5-tetrahydrodipicolinate => 2,3,4,5-Tetrahydrodipicolinate. 2,3,4,5-Tetrahydrodipicolinate + NAD+ + H2O <=> (2S,4S)-4-Hydroxy-2,3,4,5-tetrahydrodipicolinate + NADH + H+ (R04198, EC 1.17.1.8). Catalysed by 4-hydroxy-tetrahydrodipicolinate reductase: Clo1313_1090, Clo1313_1253. Alternatively: 2,3,4,5-Tetrahydrodipicolinate + NADP+ + H2O <=> (2S,4S)-4-Hydroxy-2,3,4,5-tetrahydrodipicolinate + NADPH + H+ (R04199, EC 1.17.1.8). Catalysed by 4-hydroxy-tetrahydrodipicolinate reductase: Clo1313_1090, Clo1313_1253.
Step 5: 2,3,4,5-Tetrahydrodipicolinate <=> LL-2,6-Diaminoheptanedioate. LL-2,6-Diaminoheptanedioate + 2-Oxoglutarate <=> 2,3,4,5-Tetrahydrodipicolinate + L-Glutamate + H2O (R07613, EC 2.6.1.83). Catalysed by LL-diaminopimelate aminotransferase: Clo1313_0652.
Step 6: LL-2,6-Diaminoheptanedioate <=> meso-2,6-Diaminoheptanedioate (R02735, EC 5.1.1.7). Catalysed by diaminopimelate epimerase: Clo1313_0651.
Step 7: meso-2,6-Diaminoheptanedioate => L-Lysine. meso-2,6-Diaminoheptanedioate <=> L-Lysine + CO2 (R00451, EC 4.1.1.20). Catalysed by diaminopimelate decarboxylase: Clo1313_1540.

Further reactions
* N-Succinyl-2-L-amino-6-oxoheptanedioate <=> N-Succinyl-LL-2,6-diaminoheptanedioate. N-Succinyl-LL-2,6-diaminoheptanedioate + 2-Oxoglutarate <=> N-Succinyl-2-L-amino-6-oxoheptanedioate + L-Glutamate (R04475, EC 2.6.1.17). Catalysed by acetylornithine/N-succinyldiaminopimelate aminotransferase: Clo1313_2558.
* L-2-Amino-6-oxoheptanedioate <=> meso-2,6-Diaminoheptanedioate. meso-2,6-Diaminoheptanedioate + NADP+ + H2O <=> L-2-Amino-6-oxoheptanedioate + Ammonia + NADPH + H+ (R02755, EC 1.4.1.16). Catalysed by diaminopimelate dehydrogenase: Clo1313_1295.
* LysW-gamma-L-lysine => L-Lysine. LysW-gamma-L-lysine + H2O <=> L-Lysine + alpha-Aminoadipate carrier protein LysW (R09779, EC 3.5.1.130). Catalysed by [amino group carrier protein]-lysine/ornithine hydrolase: Clo1313_0154.
* meso-2,6-Diaminoheptanedioate => UDP-N-acetylmuramoyl-L-alanyl-gamma-D-glutamyl-meso-2,6-diaminopimelate. ATP + UDP-N-acetylmuramoyl-L-alanyl-D-glutamate + meso-2,6-Diaminoheptanedioate <=> ADP + Orthophosphate + UDP-N-acetylmuramoyl-L-alanyl-gamma-D-glutamyl-meso-2,6-diaminopimelate (R02788, EC 6.3.2.13). Catalysed by UDP-N-acetylmuramoyl-L-alanyl-D-glutamate--2,6-diaminopimelate ligase: Clo1313_1240.
* UDP-N-acetylmuramoyl-L-alanyl-gamma-D-glutamyl-meso-2,6-diaminopimelate => UDP-N-acetylmuramoyl-L-alanyl-D-glutamyl-6-carboxy-L-lysyl-D-alanyl-D-alanine. ATP + UDP-N-acetylmuramoyl-L-alanyl-gamma-D-glutamyl-meso-2,6-diaminopimelate + D-Alanyl-D-alanine <=> ADP + Orthophosphate + UDP-N-acetylmuramoyl-L-alanyl-D-glutamyl-6-carboxy-L-lysyl-D-alanyl-D-alanine (R04617, EC 6.3.2.10). Catalysed by UDP-N-acetylmuramoyl-tripeptide--D-alanyl-D-alanine ligase: Clo1313_1241.
* L-Homoserine <=> L-Aspartate 4-semialdehyde. L-Homoserine + NAD+ <=> L-Aspartate 4-semialdehyde + NADH + H+ (R01773, EC 1.1.1.3). Catalysed by homoserine dehydrogenase: Clo1313_0872, Clo1313_1938.
* L-Homoserine <=> L-Aspartate 4-semialdehyde. L-Homoserine + NADP+ <=> L-Aspartate 4-semialdehyde + NADPH + H+ (R01775, EC 1.1.1.3). Catalysed by homoserine dehydrogenase: Clo1313_0872, Clo1313_1938.

Compounds on the reference map, across all species
Acetyl-CoA; 2-Oxoglutarate; L-Lysine; L-Aspartate; L-Homoserine; 2-Oxoadipate; L-Aspartate 4-semialdehyde; N6-(L-1,3-Dicarboxypropyl)-L-lysine; LL-2,6-Diaminoheptanedioate; meso-2,6-Diaminoheptanedioate; L-2-Aminoadipate; (R)-2-Hydroxybutane-1,2,4-tricarboxylate; 4-Phospho-L-aspartate; L-2-Amino-6-oxoheptanedioate; 2,3,4,5-Tetrahydrodipicolinate; (Z)-But-1-ene-1,2,4-tricarboxylate; L-2-Aminoadipate 6-semialdehyde; N6-Acetyl-LL-2,6-diaminoheptanedioate; N-Succinyl-LL-2,6-diaminoheptanedioate; N-Succinyl-2-L-amino-6-oxoheptanedioate; UDP-N-acetylmuramoyl-L-alanyl-gamma-D-glutamyl-meso-2,6-diaminopimelate; UDP-N-acetylmuramoyl-L-alanyl-D-glutamyl-6-carboxy-L-lysyl-D-alanyl-D-alanine; alpha-Aminoadipoyl-S-acyl enzyme; N-Acetyl-L-2-amino-6-oxopimelate; L-2-Aminoadipate adenylate; Homoisocitrate; L-Pyrrolysine; LysW-gamma-L-alpha-aminoadipate; LysW-gamma-L-alpha-aminoadipyl 6-phosphate; LysW-gamma-L-alpha-aminoadipate 6-semialdehyde; LysW-gamma-L-lysine; (2S,4S)-4-Hydroxy-2,3,4,5-tetrahydrodipicolinate; (2R,3R)-3-Methylornithine; (2R,3R)-3-Methylornithinyl-N6-lysine; (2R,3R)-3-Methylglutamyl-5-semialdehyde-N6-lysine

Modules complete in this genome
* Lysine biosynthesis, DAP dehydrogenase pathway, aspartate => lysine (M00526)
* Lysine biosynthesis, DAP aminotransferase pathway, aspartate => lysine (M00527)

Related pathways
* Glycolysis / Gluconeogenesis; Citrate cycle (TCA cycle); Alanine, aspartate and glutamate metabolism; Glycine, serine and threonine metabolism; Peptidoglycan biosynthesis; Pyruvate metabolism
